Thiamine metabolism in Gardnerella vaginalis
Subsystem of 2702.177 (emmamglass/Gardnerella_Pangenome), a genome-scale metabolic model of Gardnerella vaginalis. It holds 8 reactions and 6 genes.
The model file names no subsystems; reactions are grouped by the subsystem or pathway that their identifiers have in BiGG, VMH, KEGG or MetaCyc, so a group may be only a fragment of its pathway.
The model names genes by KEGG entries, such as gva:HMPREF0424_1158. These are probably homologs, not this organism's own genes.

1. Hydroxyethylthiazole Kinase (rxn31983_c), EC 2.7.1.50
   4-Methyl-5--2-hydroxyethyl-thiazole + ATP <-> 4-Methyl-5--2-phosphoethyl-thiazole + ADP + H+  (cytosol)
   Genes: gva:HMPREF0424_1158

2. rxn02485 (rxn02485_c)
   Toxopyrimidine -> AIR  (cytosol)
   Genes: gva:HMPREF0424_0892

3. glycine oxidase (rxn07295_c), EC 1.4.3.19
   Glycine -> Iminoglycine + 2 H+  (cytosol)
   Genes: gva:HMPREF0424_1286

4. Hydroxymethylpyrimidine Kinase (Phosphorylating) (rxn28046_c), EC 2.7.1.49
   ATP + Toxopyrimidine <-> ADP + H+ + 4-Amino-5-phosphomethyl-2-methylpyrimidine  (cytosol)
   Genes: gva:HMPREF0424_1159

5. Hydroxymethylpyrimidine Phosphokinase (rxn28109_c), EC 2.7.4.7
   4-Amino-5-phosphomethyl-2-methylpyrimidine + ATP <-> 4-Amino-2-methyl-5-diphosphomethylpyrimidine + ADP  (cytosol)
   Genes: gva:HMPREF0424_1159

6. Rxnqt-4191.D (rxn33098_c), EC 3.1.3.-, 3.1.3.100, 3.1.3.2
   Thiamine phosphate + H2O -> Thiamin + Phosphate + H+  (cytosol)
   Genes: psuu:Psuf_007680

7. Thiamine Pyrophosphokinase (rxn32226_c), EC 2.7.6.2
   ATP + Thiamin <-> AMP + TPP + H+  (cytosol)
   Genes: gva:HMPREF0424_0473

8. Thiamin Diphosphate Phosphohydrolase (rxn31790_c), EC 3.6.1.15
   H2O + TPP <-> Phosphate + H+ + Thiamine phosphate  (cytosol)
   Genes: psuu:Psuf_007680

Genes: gva:HMPREF0424_1158, psuu:Psuf_007680, gva:HMPREF0424_0892, gva:HMPREF0424_0473, gva:HMPREF0424_1286, gva:HMPREF0424_1159